# Cysteine and methionine metabolism - Salmonella enterica subsp. enterica serovar Newport USMARC-S3124.1
KEGG pathway senn00270
Organism: Salmonella enterica subsp. enterica serovar Newport USMARC-S3124.1 (Prokaryotes > Bacteria > Enterobacteria > Salmonella)
Derived from the reference map by orthology, which does not show that the pathway is active here.
Class: Metabolism > Amino acid metabolism

Cysteine and methionine are sulfur-containing amino acids. Cysteine is synthesized from serine through different pathways in different organism groups. In bacteria and plants, cysteine is converted from serine (via acetylserine) by transfer of hydrogen sulfide. In animals, methionine-derived homocysteine is used as sulfur source and its condensation product with serine (cystathionine) is converted to cysteine. Cysteine is metabolized to pyruvate in multiple routes. Methionine is an essential amino acid, which animals cannot synthesize. In bacteria and plants, methionine is synthesized from aspartate. S-Adenosylmethionine (SAM), synthesized from methionine and ATP, is a methyl group donor in many important transfer reactions including DNA methylation for regulation of gene expression. SAM may also be used to regenerate methionine in the methionine salvage pathway.

[Methionine biosynthesis, aspartate => homoserine => methionine (module M00017, complete in this genome)]
1) L-Aspartate => 4-Phospho-L-aspartate. ATP + L-Aspartate <=> ADP + 4-Phospho-L-aspartate (R00480, EC 2.7.2.4). Catalysed by aspartate kinase: SN31241_5370; bifunctional aspartokinase / homoserine dehydrogenase 1: SN31241_9770; bifunctional aspartokinase / homoserine dehydrogenase 2: SN31241_45850.
2) 4-Phospho-L-aspartate => L-Aspartate 4-semialdehyde. L-Aspartate 4-semialdehyde + Orthophosphate + NADP+ <=> 4-Phospho-L-aspartate + NADPH + H+ (R02291, EC 1.2.1.11). Catalysed by aspartate-semialdehyde dehydrogenase: SN31241_3540.
3) L-Aspartate 4-semialdehyde <=> L-Homoserine. L-Homoserine + NAD+ <=> L-Aspartate 4-semialdehyde + NADH + H+ (R01773, EC 1.1.1.3). Catalysed by bifunctional aspartokinase / homoserine dehydrogenase 1: SN31241_9770; bifunctional aspartokinase / homoserine dehydrogenase 2: SN31241_45850. Alternatively: L-Homoserine + NADP+ <=> L-Aspartate 4-semialdehyde + NADPH + H+ (R01775, EC 1.1.1.3). Catalysed by bifunctional aspartokinase / homoserine dehydrogenase 1: SN31241_9770; bifunctional aspartokinase / homoserine dehydrogenase 2: SN31241_45850.
4) L-Homoserine <=> O-Succinyl-L-homoserine. Succinyl-CoA + L-Homoserine <=> CoA + O-Succinyl-L-homoserine (R01777, EC 2.3.1.46). Catalysed by homoserine O-succinyltransferase/O-acetyltransferase: SN31241_4930.
5) O-Succinyl-L-homoserine => L-Cystathionine. O-Succinyl-L-homoserine + L-Cysteine <=> L-Cystathionine + Succinate (R03260, EC 2.5.1.48). Catalysed by cystathionine gamma-synthase: SN31241_45860.
6) From the product of step 3: L-Homoserine => O-Phospho-L-homoserine. ATP + L-Homoserine <=> ADP + O-Phospho-L-homoserine (R01771, EC 2.7.1.39). Catalysed by homoserine kinase: SN31241_9780.
7) O-Phospho-L-homoserine => L-Cystathionine. Reaction R13363. No gene is listed for this step.
8) L-Cystathionine => L-Homocysteine. L-Cystathionine + H2O <=> L-Homocysteine + Ammonia + Pyruvate (R01286, EC 4.4.1.13). Catalysed by cysteine-S-conjugate beta-lyase: SN31241_42880; cysteine-S-conjugate beta-lyase: SN31241_26310.
9) L-Homocysteine => L-Methionine. 5-Methyltetrahydrofolate + L-Homocysteine <=> Tetrahydrofolate + L-Methionine (R00946, EC 2.1.1.13). Catalysed by 5-methyltetrahydrofolate--homocysteine methyltransferase: SN31241_5010. Alternatively: 5-Methyltetrahydropteroyltri-L-glutamate + L-Homocysteine <=> Tetrahydropteroyltri-L-glutamate + L-Methionine (R04405, EC 2.1.1.14). Catalysed by 5-methyltetrahydropteroyltriglutamate--homocysteine methyltransferase: SN31241_47640.

[Cysteine biosynthesis, serine => cysteine (module M00021, complete in this genome)]
1) L-Serine <=> O-Acetyl-L-serine. L-Serine + Acetyl-CoA <=> O-Acetyl-L-serine + CoA (R00586, EC 2.3.1.30). Catalysed by serine O-acetyltransferase: SN31241_1810.
2) O-Acetyl-L-serine + Hydrogen sulfide => L-Cysteine. O-Acetyl-L-serine + Hydrogen sulfide <=> L-Cysteine + Acetate (R00897, EC 2.5.1.47). Catalysed by cysteine synthase: SN31241_35350, SN31241_14610.

[Cysteine biosynthesis, methionine => cysteine (module M00609, partly present)]
1) L-Methionine => S-Adenosyl-L-methionine. Orthophosphate + Diphosphate + S-Adenosyl-L-methionine <=> ATP + L-Methionine + H2O (R00177, EC 2.5.1.6). Catalysed by S-adenosylmethionine synthetase: SN31241_42120.
2) S-Adenosyl-L-methionine => S-Adenosyl-L-homocysteine. Reaction R10404. No gene is listed for this step.
3) S-Adenosyl-L-homocysteine => S-Ribosyl-L-homocysteine. S-Adenosyl-L-homocysteine + H2O <=> S-Ribosyl-L-homocysteine + Adenine (R00194, EC 3.2.2.9). Catalysed by adenosylhomocysteine nucleosidase: SN31241_12010.
4) S-Ribosyl-L-homocysteine => L-Homocysteine. S-Ribosyl-L-homocysteine <=> (S)-4,5-Dihydroxypentane-2,3-dione + L-Homocysteine (R01291, EC 4.4.1.21). Catalysed by S-ribosylhomocysteine lyase: SN31241_39110.
5) L-Homocysteine => L-Cystathionine. Reaction R10305. No gene is listed for this step.
6) L-Cystathionine <=> L-Cysteine. Reaction R01001. No gene is listed for this step.

[Further reactions]
S-Adenosyl-L-methionine => S-Adenosylmethioninamine. S-Adenosyl-L-methionine + H+ <=> S-Adenosylmethioninamine + CO2 (R00178, EC 4.1.1.50). Catalysed by S-adenosylmethionine decarboxylase: SN31241_11540.
S-Adenosylmethioninamine => 5'-Methylthioadenosine. S-Adenosylmethioninamine + Putrescine <=> 5'-Methylthioadenosine + Spermidine (R01920, EC 2.5.1.16). Catalysed by spermidine synthase: SN31241_11550.
5'-Methylthioadenosine => 5-Methylthio-D-ribose. 5'-Methylthioadenosine + H2O <=> Adenine + 5-Methylthio-D-ribose (R01401, EC 3.2.2.9). Catalysed by adenosylhomocysteine nucleosidase: SN31241_12010.
5'-Methylthioadenosine => S-Methyl-5-thio-D-ribose 1-phosphate. 5'-Methylthioadenosine + Orthophosphate <=> Adenine + S-Methyl-5-thio-D-ribose 1-phosphate (R01402, EC 2.4.2.28). Catalysed by purine-nucleoside/S-methyl-5'-thioadenosine phosphorylase / adenosine deaminase: SN31241_37740.
4-Methylthio-2-oxobutanoic acid => L-Methionine. 4-Methylthio-2-oxobutanoic acid + L-Glutamate <=> L-Methionine + 2-Oxoglutarate (R07396, EC 2.6.1.57). Catalysed by aromatic-amino-acid transaminase: SN31241_5660.
S-Adenosyl-L-methionine => S-Adenosyl-L-homocysteine. S-Adenosyl-L-methionine + DNA cytosine <=> S-Adenosyl-L-homocysteine + 5-Methylcytosine in DNA (R04858, EC 2.1.1.37). Catalysed by DNA (cytosine-5)-methyltransferase 1: SN31241_30900.
L-Homoserine => O-Acetyl-L-homoserine. Acetyl-CoA + L-Homoserine <=> CoA + O-Acetyl-L-homoserine (R01776, EC 2.3.1.31). Catalysed by homoserine O-succinyltransferase/O-acetyltransferase: SN31241_4930.
O-Acetyl-L-homoserine => L-Homocysteine. O-Acetyl-L-homoserine + Thiosulfate + Thioredoxin + H+ <=> L-Homocysteine + Sulfite + Thioredoxin disulfide + Acetate (R02026). Catalysed by cystathionine gamma-synthase: SN31241_45860.
O-Acetyl-L-homoserine => L-Cystathionine. O-Acetyl-L-homoserine + L-Cysteine <=> L-Cystathionine + Acetate (R03217, EC 2.5.1.48). Catalysed by cystathionine gamma-synthase: SN31241_45860.
O-Succinyl-L-homoserine => 2-Oxobutanoate. O-Succinyl-L-homoserine + H2O <=> 2-Oxobutanoate + Succinate + Ammonia (R00999, EC 2.5.1.48). Catalysed by cystathionine gamma-synthase: SN31241_45860.
2-Oxobutanoate <=> (S)-2-Aminobutanoate. (S)-2-Aminobutanoate + 2-Oxoglutarate <=> 2-Oxobutanoate + L-Glutamate (R10991, EC 2.6.1.42). Catalysed by branched-chain amino acid aminotransferase: SN31241_48170.
(S)-2-Aminobutanoate => gamma-L-Glutamyl-L-2-aminobutyrate. ATP + L-Glutamate + (S)-2-Aminobutanoate <=> ADP + Orthophosphate + gamma-L-Glutamyl-L-2-aminobutyrate (R10993, EC 6.3.2.2). Catalysed by glutamate---cysteine ligase: SN31241_39120.
O-Succinyl-L-homoserine => L-Homocysteine. O-Succinyl-L-homoserine + Hydrogen sulfide <=> L-Homocysteine + Succinate (R01288, EC 2.5.1.48). Catalysed by cystathionine gamma-synthase: SN31241_45860.
L-Cysteine <=> Pyruvate. L-Cysteine + H2O <=> Hydrogen sulfide + Pyruvate + Ammonia (R00782, EC 4.4.1.13, 4.4.1.28). Catalysed by cysteine-S-conjugate beta-lyase: SN31241_42880; cysteine-S-conjugate beta-lyase: SN31241_26310; L-cysteine desulfidase: SN31241_14610.
3-Sulfino-L-alanine => 3-Sulfinylpyruvate. 3-Sulfino-L-alanine + 2-Oxoglutarate <=> 3-Sulfinylpyruvate + L-Glutamate (R02619, EC 2.6.1.1). Catalysed by aspartate aminotransferase: SN31241_20110.
Mercaptopyruvate => Pyruvate. Mercaptopyruvate + Thioredoxin <=> Hydrogen sulfide + Pyruvate + Thioredoxin disulfide (R03105, EC 2.8.1.2). Catalysed by thiosulfate/3-mercaptopyruvate sulfurtransferase: SN31241_36390.
L-Cysteine <=> Mercaptopyruvate. L-Cysteine + 2-Oxoglutarate <=> Mercaptopyruvate + Glutamate (R00896, EC 2.6.1.1). Catalysed by aspartate aminotransferase: SN31241_20110.
L-Cysteate <=> 3-Sulfopyruvate. L-Cysteate + 2-Oxoglutarate <=> 3-Sulfopyruvate + L-Glutamate (R02433, EC 2.6.1.1). Catalysed by aspartate aminotransferase: SN31241_20110.
L-Cysteine <=> D-Cysteine (R00903, EC 5.1.1.10). Catalysed by amino-acid racemase: SN31241_41280.
D-Cysteine => Pyruvate. D-Cysteine + H2O <=> Hydrogen sulfide + Ammonia + Pyruvate (R01874, EC 4.4.1.15). Catalysed by D-cysteine desulfhydrase: SN31241_30510.
L-Cystine => Thiocysteine. L-Cystine + H2O <=> Pyruvate + Ammonia + Thiocysteine (R02408, EC 4.4.1.13). Catalysed by cysteine-S-conjugate beta-lyase: SN31241_42880; cysteine-S-conjugate beta-lyase: SN31241_26310.
L-Serine => Dehydroalanine. L-Serine <=> Dehydroalanine + H2O (R00590, EC 4.3.1.17). Catalysed by L-serine dehydratase: SN31241_29120, SN31241_33080, SN31241_40810, SN31241_43700.
O-Phospho-L-serine <=> 3-Phosphonooxypyruvate. O-Phospho-L-serine + 2-Oxoglutarate <=> 3-Phosphonooxypyruvate + L-Glutamate (R04173, EC 2.6.1.52). Catalysed by phosphoserine aminotransferase: SN31241_19900.
3-Phosphonooxypyruvate <=> 3-Phospho-D-glycerate. 3-Phospho-D-glycerate + NAD+ <=> 3-Phosphonooxypyruvate + NADH + H+ (R01513, EC 1.1.1.95). Catalysed by D-3-phosphoglycerate dehydrogenase / 2-oxoglutarate reductase: SN31241_41760.
O-Phospho-L-serine => L-Cysteine. O-Phospho-L-serine + Hydrogen sulfide <=> L-Cysteine + Orthophosphate (R07274, EC 2.5.1.47). Catalysed by cysteine synthase: SN31241_35350, SN31241_14610.
O-Acetyl-L-serine => S-Sulfo-L-cysteine. O-Acetyl-L-serine + Thiosulfate <=> S-Sulfo-L-cysteine + Acetate (R03132, EC 2.5.1.144). Catalysed by S-sulfo-L-cysteine synthase (O-acetyl-L-serine-dependent): SN31241_35460.
L-Methionine S-oxide => L-Methionine. L-Methionine + Thioredoxin disulfide + H2O <=> L-Methionine S-oxide + Thioredoxin (R02025, EC 1.8.4.14). Catalysed by L-methionine (R)-S-oxide reductase: SN31241_29320.
(2R)-3-Sulfolactate <=> 3-Sulfopyruvate. (2R)-3-Sulfolactate + NAD+ <=> 3-Sulfopyruvate + NADH + H+ (R07136, EC 1.1.1.37). Catalysed by malate dehydrogenase: SN31241_44830.

[Compounds on the reference map, across all species]
S-Adenosyl-L-methionine; S-Adenosyl-L-homocysteine; Pyruvate; L-Alanine; L-Aspartate; Glutathione; Sulfate; L-Serine; L-Methionine; Sulfite; L-Cysteine; 2-Oxobutanoate; L-Homocysteine; 5'-Methylthioadenosine; 3-Phospho-D-glycerate; L-Homoserine; Hydrogen sulfide; Methanethiol; L-Aspartate 4-semialdehyde; L-Cystine; L-Cysteate; 3-Sulfino-L-alanine; D-Cysteine; Mercaptopyruvate; O-Acetyl-L-serine; O-Phospho-L-serine; O-Acetyl-L-homoserine; O-Succinyl-L-homoserine; S-Adenosylmethioninamine; 4-Methylthio-2-oxobutanoic acid; 1-Aminocyclopropane-1-carboxylate; L-Homocystine; Thiocysteine; Dehydroalanine; L-Cystathionine; (S)-2-Aminobutanoate; L-Methionine S-oxide; 4-Phospho-L-aspartate; 5-Methylthio-D-ribose; N-Formylmethionine; 3-Phosphonooxypyruvate; S-Inosyl-L-homocysteine; S-Ribosyl-L-homocysteine; S-Methyl-5-thio-D-ribose 1-phosphate; S-Methyl-5-thio-D-ribulose 1-phosphate; Nicotianamine; Aminoacyl-L-methionine; S-Glutathionyl-L-cysteine; 3-Sulfinylpyruvate; 3-Sulfopyruvate; 3-Mercaptolactate; S-Sulfo-L-cysteine; Ethylene; 3-(Methylthio)propanoate; Sulfur dioxide; 1-Deoxy-D-xylulose 5-phosphate; HSO3-; (S)-3-Sulfolactate; (2R)-3-Sulfolactate; 1,2-Dihydroxy-5-(methylthio)pent-1-en-3-one; 2,3-Diketo-5-methylthiopentyl-1-phosphate; 2-Hydroxy-3-keto-5-methylthiopentenyl-1-phosphate; N-Acyl-L-homoserine lactone; 5'-S-Methyl-5'-thioinosine; gamma-L-Glutamyl-L-2-aminobutyrate; Ophthalmate; S-Methyl-1-thio-D-xylulose 5-phosphate

[Modules complete in this genome]
Cysteine biosynthesis, serine => cysteine (M00021)
Methionine biosynthesis, aspartate => homoserine => methionine (M00017)

[Related pathways]
Glycolysis / Gluconeogenesis; Alanine, aspartate and glutamate metabolism; Glycine, serine and threonine metabolism; Valine, leucine and isoleucine biosynthesis; Taurine and hypotaurine metabolism; Glutathione metabolism; Pyruvate metabolism; Propanoate metabolism; Pantothenate and CoA biosynthesis; Terpenoid backbone biosynthesis; Sulfur metabolism
